gluconeogenesis, glycolysis in Arabidopsis thaliana
Subsystem of Arnold2014_WT_Cntl_Loopless_tpt2 (HAHerrmann/FluxSamplingCol0Fum2), a genome-scale metabolic model of Arabidopsis thaliana. It holds 4 reactions and 12 genes.

1. Enolase, EC 4.2.1.11
   H2O, water + Phosphoenolpyruvate <-> 2-Phosphoglycerate  (cytosol)
   Genes: 2*(ENOC [AT2G29560] or LOS2 [AT2G36530])

2. PGA mutase, EC 5.4.2.1
   2-Phosphoglycerate <-> 3-Phosphoglycerate  (cytosol)
   Genes: AT5G04120 or AT3G50520 or iPGAM1 [AT1G09780] or iPGAM2 [AT3G08590]

3. PGA kinase, EC 2.7.2.3
   ATP + 3-Phosphoglycerate <-> ADP + 3-Phospho-D-glyceroyl phosphate  (cytosol)
   Genes: PGK1 [AT3G12780] or PGK [AT1G79550]

4. GAP dehydrogenase, EC 1.2.1.12
   Glyceraldehyde 3-phosphate + NAD+ + Orthophosphate <-> NADH + 3-Phospho-D-glyceroyl phosphate  (cytosol)
   Genes: 4*(GAPC1 [AT3G04120] or GAPC2 [AT1G13440])

Genes: 2*, ENOC, LOS2, AT5G04120, AT3G50520, iPGAM1, iPGAM2, PGK1, PGK, 4*, GAPC1, GAPC2